Peptidoglycan biosynthesis in an organism or community that the file does not name
Subsystem of gapfilled_cpd10515_c0 (C-CoMP-STC/GEM-mit1002), a genome-scale metabolic model of an organism or community that the file does not name. It holds 7 reactions and 6 genes.
The model file names no subsystems; reactions are grouped by the subsystem or pathway that their identifiers have in BiGG, VMH, KEGG or MetaCyc, so a group may be only a fragment of its pathway.

1. UDP-N-acetylmuramoyl-L-alanyl-D-glutamyl-L-lysine:alanyl-D-alanine (rxn03141_c0), EC 6.3.2.10
   ATP + Ala-Ala + UDP-N-acetylmuramoyl-L-alanyl-gamma-D-glutamyl-L-lysine => ADP + Phosphate + H+ + UDPMurAc(oyl-L-Ala-D-gamma-Glu-L-Lys-D-Ala-D-Ala)  (cytosol)
   Genes: 2926

2. UDPMurAc(oyl-L-Ala-D-gamma-Glu-L-Lys-D-Ala-D-Ala):undecaprenyl-phosphate phospho-N-acetylmuramoyl-pentapeptide-transferase (rxn03903_c0), EC 2.7.8.13
   Undecaprenylphosphate + UDPMurAc(oyl-L-Ala-D-gamma-Glu-L-Lys-D-Ala-D-Ala) <=> UMP + MurAc(oyl-L-Ala-D-gamma-Glu-L-Lys-D-Ala-D-Ala)-diphospho- undecaprenol  (cytosol)
   Genes: 2925

3. UDP-N-acetylmuramoyl-L-alanyl-gamma-D-glutamyl-meso-2,6-diaminopimeloyl-D-alanyl-D-alanine:undecaprenyl-phosphate phospho-N-acetylmuramoyl-pentapeptide-transferase (rxn03904_c0), EC 2.7.8.13
   Undecaprenylphosphate + UDP-N-acetylmuramoyl-L-alanyl-D-glutamyl-6-carboxy-L-lysyl-D-alanyl- D-alanine <=> UMP + Undecaprenyl-diphospho-N-acetylmuramoyl-L-alanyl-D-glutamyl-meso-2-6-diaminopimeloyl-D-alanyl-D-alanine  (cytosol)
   Genes: 2925

4. UDP-N-acetyl-D-glucosamine:undecaprenyl-diphospho-N-acetylmuramoyl-L-alanyl-gamma-D-glutamyl-meso-2,6-diaminopimeloyl-D-alanyl-D-alanine 4-beta-N-acetylglucosaminlytransferase (rxn03408_c0), EC 2.4.1.227
   UDP-N-acetylglucosamine + Undecaprenyl-diphospho-N-acetylmuramoyl-L-alanyl-D-glutamyl-meso-2-6-diaminopimeloyl-D-alanyl-D-alanine <=> UDP + Undecaprenyl-diphospho-N-acetylmuramoyl--N-acetylglucosamine-L-ala-D-glu-meso-2-6-diaminopimeloyl-D-ala-D-ala  (cytosol)
   Genes: 2922

5. UDP-N-acetyl-D-glucosamine:N-acetyl-alpha-D-muramyl(oyl-L-Ala-gamma-D-Glu-L-Lys-D-Ala-D-Ala)-diphosphoundecaprenol 4-beta-N-acetylglucosaminlytransferase (rxn03933_c0), EC 2.4.1.227
   UDP-N-acetylglucosamine + MurAc(oyl-L-Ala-D-gamma-Glu-L-Lys-D-Ala-D-Ala)-diphospho- undecaprenol <=> UDP + Undecaprenyl-diphospho-N-acetylmuramoyl-(N-acetylglucosamine)-L-alanyl-gamma-D-glutamyl-L-lysyl-D-alanyl-D-alanine  (cytosol)
   Genes: 2922

6. Undecaprenyl-diphospho-N-acetylmuramoyl-(N-acetylglucosamine)-L-alanyl-gamma-D-glutamyl-L-lysyl-D-alanyl-D-alanine:ammonia ligase (ADP-forming) (rxn03407_c0), EC 6.3.5.-
   ATP + NH3 + Undecaprenyl-diphospho-N-acetylmuramoyl-(N-acetylglucosamine)-L-alanyl-gamma-D-glutamyl-L-lysyl-D-alanyl-D-alanine => ADP + Phosphate + H+ + Undecaprenyl-diphospho-N-acetylmuramoyl-(N-acetylglucosamine)-L-alanyl-D-isoglutaminyl-L-lysyl-D-alanyl-D-alanine  (cytosol)
   Genes: 3079

7. Undecaprenyl-diphosphate phosphohydrolase (rxn03901_c0), EC 3.6.1.27
   H2O + Bactoprenyl diphosphate => Phosphate + 2 H+ + Undecaprenylphosphate  (cytosol)
   Genes: 2357 or 722